One subsystem of esiliculosus (AuReMe/aureme_docker), a genome-scale metabolic model of an organism or community that the file does not name: 5 reactions and 3 genes.
The model file names no subsystems; reactions are grouped by the subsystem or pathway that their identifiers have in BiGG, VMH, KEGG or MetaCyc, so a group may be only a fragment of its pathway.

1. L-Ascorbate:hydrogen-peroxide oxidoreductase
   H+ + 2 L-ascorbate + hydrogen peroxide => L-dehydro-ascorbate + 2 H2O + L-ascorbate  (cytosol)
   Genes: Ec-02_001210 or Ec-19_000230 or Ec-02_001740

2. RXN-12862
   L-dehydro-ascorbate + H2O => dehydroascorbate (bicyclic form)  (cytosol)

3. dehydroascorbate hydrolase
   dehydroascorbate (bicyclic form) => H+ + 2,3-dioxo-L-gulonate  (cytosol)

4. RXN-12870
   2,3-dioxo-L-gulonate => 2-carboxy-L-xylonolactone  (cytosol)

5. RXN-12871
   2-carboxy-L-xylonolactone + H2O => 2-carboxy-L-threo-pentonate + H+  (cytosol)

Genes: Ec-02_001210, Ec-19_000230, Ec-02_001740

Subsystem: L-ascorbate degradation V